One subsystem of blankName (saracardoso/Metabolic_Models), a genome-scale metabolic model of Homo sapiens: 455 reactions and 65 genes (part 3 of 3).

304. RE3175R
   H+ + NADPH + 3-oxo-tetracosa-12,15,18,21-all-cis-tetraenoyl-CoA ⇌ NADP+ + 3(S)-hydroxy-tetracosa-12,15,18,21-all-cis-tetraenoyl-CoA  (endoplasmic reticulum)
   Genes: ELOVL1
   Evidence: PMID 10970790

305. RE3176R
   3(S)-hydroxy-tetracosa-12,15,18,21-all-cis-tetraenoyl-CoA ⇌ H2O + trans,cis,cis,cis,cis-2,12,15,18,21-tetracosapentaenoyl-CoA  (endoplasmic reticulum)
   Genes: ELOVL1
   Evidence: PMID 10970790
   MetaNetX MNXR103827

306. RE3173R
   H+ + NADPH + trans,cis,cis,cis,cis-2,12,15,18,21-tetracosapentaenoyl-CoA ⇌ 12,15,18,21-tetracosatetraenoyl-CoA + NADP+  (endoplasmic reticulum)
   Genes: ELOVL1
   Evidence: PMID 10970790
   MetaNetX MNXR103824

307. RE3120R, EC 1.2.1.48
   (5Z,8Z,11Z,14Z,17Z)-eicosapentaenoyl-CoA + H+ + malonyl-CoA → CO2 + CoA + 3-oxo-docosa-7,10,13,16,19-all-cis-pentaenoyl-CoA  (endoplasmic reticulum)
   Genes: ELOVL5 or ELOVL1 or ELOVL6 or ELOVL2
   Evidence: PMID 10970790

308. RE3121R, EC 6.2.1.24
   H+ + NADPH + 3-oxo-docosa-7,10,13,16,19-all-cis-pentaenoyl-CoA ⇌ NADP+ + 3(S)-hydroxy-docosa-7,10,13,16,19-all-cis-pentaenoyl-CoA  (endoplasmic reticulum)
   Genes: ELOVL1
   Evidence: PMID 10970790

309. RE3122R, EC 1.2.1.48
   3(S)-hydroxy-docosa-7,10,13,16,19-all-cis-pentaenoyl-CoA ⇌ H2O + 2-trans-7,10,13,16,19-all-cis-docosahexaenoyl-CoA  (endoplasmic reticulum)
   Genes: ELOVL1
   Evidence: PMID 10970790

310. RE3119R, EC 1.14.11.18
   H+ + NADPH + 2-trans-7,10,13,16,19-all-cis-docosahexaenoyl-CoA ⇌ (7Z,10Z,13Z,16Z,19Z)-docosapentaenoyl-CoA + NADP+  (endoplasmic reticulum)
   Genes: ELOVL1
   Evidence: PMID 10970790

311. RE3147C
   (4Z,7Z,10Z,13Z,16Z,19Z)-docosahexaenoyl-CoA + 3 H+ + NADPH → (7Z,10Z,13Z,16Z)-docosatetraenoyl-CoA + NADP+  (cytosol)
   Evidence: PMID 10970790 Closed in the default model.

312. RE3148C
   (7Z,10Z,13Z,16Z)-docosatetraenoyl-CoA + malonyl-CoA → 3-oxo-tetracosa-9,12,15,18,21-all-cis-pentaenoyl-CoA + CO2 + CoA + H+  (cytosol)
   Genes: ELOVL5 or ELOVL4 or ELOVL6 or ELOVL2
   Evidence: PMID 10970790

313. RE3147R
   (4Z,7Z,10Z,13Z,16Z,19Z)-docosahexaenoyl-CoA + 3 H+ + NADPH ⇌ (7Z,10Z,13Z,16Z)-docosatetraenoyl-CoA + NADP+  (endoplasmic reticulum)
   Genes: ELOVL1
   Evidence: PMID 10970790

314. RE3161R
   H+ + linoleoyl-CoA + malonyl-CoA → CO2 + CoA + 3-oxoeicosa-cis,cis-11,14-dienoyl-CoA  (endoplasmic reticulum)
   Genes: ELOVL5 or ELOVL1 or ELOVL6 or ELOVL2
   Evidence: PMID 10970790

315. RE3162R
   H+ + NADPH + 3-oxoeicosa-cis,cis-11,14-dienoyl-CoA ⇌ NADP+ + (3S)-hydroxy-eicosa-cis,cis-11,14-dienoyl-CoA  (endoplasmic reticulum)
   Genes: ELOVL1
   Evidence: PMID 10970790

316. RE3163R
   (3S)-hydroxy-eicosa-cis,cis-11,14-dienoyl-CoA ⇌ H2O + trans,cis,cis-2,11,14-eicosatrienoyl-CoA  (endoplasmic reticulum)
   Genes: ELOVL1
   Evidence: PMID 10970790

317. RE3164R
   H+ + NADPH + trans,cis,cis-2,11,14-eicosatrienoyl-CoA ⇌ (11Z,14Z)-eicosadienoyl-CoA + NADP+  (endoplasmic reticulum)
   Genes: ELOVL1
   Evidence: PMID 10970790

318. RE3165R
   dihomo-gamma-linolenoyl-CoA + H+ + malonyl-CoA → CO2 + CoA + 3-oxo-docosa-cis,cis,cis-10,13,16-trienoyl-CoA  (endoplasmic reticulum)
   Genes: ELOVL5 or ELOVL1 or ELOVL6 or ELOVL2
   Evidence: PMID 10970790

319. RE3166R, EC 6.2.1.3
   H+ + NADPH + 3-oxo-docosa-cis,cis,cis-10,13,16-trienoyl-CoA ⇌ NADP+ + 3(S)-hydroxy-10,13,16-all-cis-docosatrienoyl-CoA  (endoplasmic reticulum)
   Genes: ELOVL1
   Evidence: PMID 10970790

320. RE3167R, EC 1.3.1.70
   3(S)-hydroxy-10,13,16-all-cis-docosatrienoyl-CoA ⇌ H2O + trans,cis,cis,cis-2,10,13,16-docosatetraenoyl-CoA  (endoplasmic reticulum)
   Genes: ELOVL1
   Evidence: PMID 10970790

321. RE3168R, EC 2.3.1.16
   H+ + NADPH + trans,cis,cis,cis-2,10,13,16-docosatetraenoyl-CoA ⇌ 10,13,16-docosatrienoyl-CoA + NADP+  (endoplasmic reticulum)
   Genes: ELOVL1
   Evidence: PMID 10970790

322. Transport of 2-Methylcrotonoyl Coenzyme A into Cytosol
   tiglyl-CoA [mitochondria] ⇌ tiglyl-CoA [cytosol]
   Genes: DBI
   Evidence: PMID 20511713, 11859412, 16908521, 8001684
   MetaNetX MNXR94807

323. Transport of (R)-3-Hydroxybutanoyl Coenzyme A into Cytosol
   (R)-3-hydroxybutanoyl-CoA [mitochondria] ⇌ (R)-3-hydroxybutanoyl-CoA [cytosol]
   Genes: DBI
   Evidence: PMID 20511713, 11859412, 16908521, 8001684
   MetaNetX MNXR94892

324. Transport of Decenoyl Carnitine into Extra Cellular Space
   Decenoyl Carnitine [cytosol] → Decenoyl Carnitine [extracellular]
   Evidence: PMID 19720082 Closed in the default model.

325. Transport of Butyryl Carnitine into the Extra Cellular Space, EC 1.1.1.62
   O-butanoylcarnitine [cytosol] → O-butanoylcarnitine [extracellular]
   Evidence: PMID 19720082
   MetaNetX MNXR96415 Closed in the default model.

326. Transport of Octenoyl Carnitine into the Extra Cellular Space
   Octenoyl Carnitine [cytosol] → Octenoyl Carnitine [extracellular]
   Evidence: PMID 12828998 Closed in the default model.

327. Transport of Octanoyl Carnitine into the Extra Cellular Space
   L-octanoylcarnitine [cytosol] → L-octanoylcarnitine [extracellular]
   Evidence: PMID 19720082
   MetaNetX MNXR96429 Closed in the default model.

328. Transport of Decanoate (N-C10:0) into the E.R. by Diffusion
   decanoic acid [cytosol] ⇌ decanoic acid [endoplasmic reticulum]
   Evidence: PMID 20086080, 16829065, 19801636, 10446294
   MetaNetX MNXR97181

329. Fatty Acid Omega Oxidation (Mc10->W-Ohmc10), Endoplasmatic Reticulum
   H+ + NADPH + O2 + decanoic acid → H2O + NADP+ + W-Hydroxydecanoicacid  (endoplasmic reticulum)
   Genes: CYP4F2 and CYP4F3
   MetaNetX MNXR99380

330. Transport of W-Hydroxydecanoic Acid by Diffusion
   W-Hydroxydecanoicacid [endoplasmic reticulum] ⇌ W-Hydroxydecanoicacid [cytosol]
   Evidence: PMID 10331655, 11478366
   MetaNetX MNXR102185

331. Fatty Acid Omega Oxidation (W-Ohmc10->Dc10)
   H2O + 2 NAD+ + W-Hydroxydecanoicacid → 3 H+ + 2 NADH + Sebacicacid  (cytosol)
   Genes: ALDH3A2 and ADH5
   MetaNetX MNXR99381

332. Activation of Sebacic Acidd
   ATP + CoA + Sebacicacid → AMP + PPi + Sebacoyl Coenzyme A  (cytosol)
   Evidence: PMID 16103133
   MetaNetX MNXR104305 Closed in the default model.

333. Transport of Sebacic Acid into Cytosol (Diffusion)
   Sebacicacid [peroxisome] ⇌ Sebacicacid [cytosol]
   Evidence: PMID 20086080, 16829065, 19801636, 10446294
   MetaNetX MNXR104306

334. Transport of Dodecenoyl Carnitine into Extra Cellular Space
   Dodecenoyl Carnitine [cytosol] → Dodecenoyl Carnitine [extracellular]
   Evidence: PMID 20026021 Closed in the default model.

335. Transport of Decadienoyl Carnitine into the Extra Cellular Space
   Decadienoyl Carnitine [cytosol] → Decadienoyl Carnitine [extracellular]
   Evidence: PMID 21215187 Closed in the default model.

336. Absorption Or Uptake of 13-Docosenoic Acid into Cells
   ATP [cytosol] + cis-erucic acid [extracellular] + CoA [cytosol] → AMP [cytosol] + PPi [cytosol] + 13-Docosenoyl Coenzyme A [cytosol]
   Genes: SLC27A5 or SLC27A6 or SLC27A1 or SLC27A2 or SLC27A3 or SLC27A4
   Evidence: PMID 16868315, 17901542, 16357361, 17495600

337. Transport of Docosanoic Acid by Diffusion
   behenic acid [cytosol] → behenic acid [endoplasmic reticulum]
   Evidence: PMID 10331655, 11478365 Closed in the default model.

338. Fatty Acid Omega Oxidation by Hydroxylases (C22->C22Dc), Endoplasmatic Reticulum
   behenic acid + 2 H+ + 3 NADPH + 3 O2 → 4 H2O + 3 NADP+ + Docosanedioicacid  (endoplasmic reticulum)
   Genes: CYP4F2 and CYP4F3
   Evidence: PMID 15716582, 19783438 Closed in the default model.

339. Transport of Docosanedioic Acid by Diffusion
   Docosanedioicacid [endoplasmic reticulum] → Docosanedioicacid [cytosol]
   Evidence: PMID 10331655, 11478366 Closed in the default model.

340. Excretion of Docosanedioic Acid
   Docosanedioicacid [cytosol] ⇌ Docosanedioicacid [extracellular]
   Evidence: PMID 15716582

341. Fatty Acid Omega Oxidation (C22->W-Ohc22), Endoplasmatic Reticulum
   behenic acid + NADPH + O2 → H2O + NADP+ + W-Hydroxydocosanoicacid  (endoplasmic reticulum)
   Genes: CYP4F2 and CYP4F3
   Evidence: PMID 15716582, 19783438

342. Transport of W-Hydroxydocosanoic Acid by Diffusion
   W-Hydroxydocosanoicacid [endoplasmic reticulum] ⇌ W-Hydroxydocosanoicacid [cytosol]
   Evidence: PMID 10331655, 11478366

343. Fatty Acid Omega Oxidation (W-Ohc22->C22Dc)
   H2O + 2 NAD+ + W-Hydroxydocosanoicacid → 2 H+ + 2 NADH + Docosanedioicacid  (cytosol)
   Genes: ALDH3A2 and ADH5
   Evidence: PMID 15716582

344. Fatty Acid Beta Oxidation (C10:1->C8:0), Peroxisomal
   (2E)-decenoyl-CoA + CoA + H2O + NAD+ → acetyl-CoA + H+ + NADH + octanoyl-CoA  (peroxisome)
   Genes: ACAA1 and EHHADH and HSD17B4
   Evidence: PMID 20558530

345. Fatty Acid Beta Xoidation (C12:1->C10), Peroxisomal
   (2E)-dodecenoyl-CoA + CoA + H2O + NAD+ → acetyl-CoA + decanoyl-CoA + H+ + NADH  (peroxisome)
   Genes: ACAA1 and EHHADH and HSD17B4
   Evidence: PMID 10709653, 11296696, 11330072, 16766224

346. Fatty Acid Alpha Oxidation (2-Hydroxyphytanoyl Coenzyme A) (NADP), Peroxisomal
   2-hydroxyphytanoyl-CoA + H2O + NADP+ → formyl-CoA + 2 H+ + NADPH + pristanic acid  (peroxisome)
   Genes: ALDH3A2 and HACL1
   Evidence: PMID 11356164, 8144536
   MetaNetX MNXR99292

347. Fatty Acid Alpha Oxidation (2-Hydroxyphytanoyl Coenzyme A) (NAD), Peroxisomal
   2-hydroxyphytanoyl-CoA + H2O + NAD+ → formyl-CoA + 2 H+ + NADH + pristanic acid  (peroxisome)
   Genes: ALDH3A2 and HACL1
   Evidence: PMID 11591435
   MetaNetX MNXR99293

348. Fatty Acid Omega Oxidation (C16->W-Ohc16), Endoplasmatic Reticulum
   H+ + NADPH + O2 + palmitate → H2O + NADP+ + 16-hydroxyhexadecanoic acid  (endoplasmic reticulum)
   Genes: CYP4F2 and CYP4F3
   Evidence: PMID 4703570, 9827430, 15060085 Closed in the default model.

349. Transport of W-Hydroxypalmitic Acid by Diffusion
   16-hydroxyhexadecanoic acid [endoplasmic reticulum] → 16-hydroxyhexadecanoic acid [cytosol]
   Evidence: PMID 10331655, 11478366 Closed in the default model.

350. Fatty Acid Omega Oxidation (W-Ohc16->C16Dc)
   16-hydroxyhexadecanoic acid + H2O + 2 NAD+ → 3 H+ + 2 NADH + Hexadecanediocacid  (cytosol)
   Genes: ALDH3A2 and ADH5
   Evidence: PMID 15060085, 4062873

351. Transport of Hexadecanedioc Acid by Diffusion
   Hexadecanediocacid [cytosol] ⇌ Hexadecanediocacid [endoplasmic reticulum]
   Evidence: PMID 10331655, 11478366

352. Fatty Acid Activation (C16Dc), Endoplasmatic Reticulum
   ATP + CoA + Hexadecanediocacid → AMP + PPi + Hexadecanedioyl Coenzyme A  (endoplasmic reticulum)
   Genes: ACSL5
   Evidence: PMID 15060085, 4062873

353. Transport of Hexadecanedioyl Coa
   Hexadecanedioyl Coenzyme A [endoplasmic reticulum] ⇌ Hexadecanedioyl Coenzyme A [cytosol]
   Genes: DBI
   Evidence: PMID 20511713, 11859412, 16908521, 8001684

354. Transport of Hexadecanedioyl Coa
   Hexadecanedioyl Coenzyme A [endoplasmic reticulum] → Hexadecanedioyl Coenzyme A [peroxisome]
   Genes: DBI
   Evidence: PMID 20511713, 11859412, 16908521, 8001684

355. Fatty Acid Beta Oxidation (C16Dc->C14Dc), Peroxisomal
   CoA + H2O + NAD+ + O2 + Hexadecanedioyl Coenzyme A → acetyl-CoA + H+ + H2O2 + NADH + Tetradecanedioyl Coenzyme A  (peroxisome)
   Genes: ACAA1 and EHHADH and HSD17B4 and ACOX1
   Evidence: PMID 15060085, 9827430

356. Fatty Acid Beta Oxidation (C14Dc->C12Dc), Peroxisomal
   CoA + H2O + NAD+ + O2 + Tetradecanedioyl Coenzyme A → acetyl-CoA + H+ + H2O2 + NADH + Dodecanedioyl Coenzyme A  (peroxisome)
   Genes: ACAA1 and EHHADH and HSD17B4 and ACOX1
   Evidence: PMID 15060085, 9827430, 12651823

357. Thioesterification of Dodecanedioyl Coenzyme A for Release into Cytosol
   H2O + Dodecanedioyl Coenzyme A → CoA + H+ + Dodecanedioic Acid  (peroxisome)
   Genes: ACOT8
   Evidence: PMID 15007068, 18538142, 16141203

358. Transport of Dodecanedioic Acid by Diffusion
   Dodecanedioic Acid [peroxisome] ⇌ Dodecanedioic Acid [cytosol]
   Evidence: PMID 20086080, 16829065, 19801636, 10446294

359. Activation of Dodecanedioic Acid
   ATP + CoA + Dodecanedioic Acid → AMP + PPi + Dodecanedioyl Coenzyme A  (cytosol)
   Evidence: PMID 16103133 Closed in the default model.

360. Fatty Acid Beta Oxidation (C12Dc->C10Dc), Peroxisomal
   CoA + H2O + NAD+ + O2 + Dodecanedioyl Coenzyme A → acetyl-CoA + H+ + H2O2 + NADH + Sebacoyl Coenzyme A  (peroxisome)
   Genes: ACAA1 and EHHADH and HSD17B4 and ACOX1
   Evidence: PMID 15060085, 9827430, 20543534

361. Fatty Acid Beta Oxidation (C10Dc->C8Dc)
   CoA + H2O + NAD+ + O2 + Sebacoyl Coenzyme A → acetyl-CoA + H+ + H2O2 + NADH + Suberyl Coenzyme A  (peroxisome)
   Genes: ACAA1 and EHHADH and HSD17B4 and ACOX1
   Evidence: PMID 15060085, 9827430

362. Fatty Acid Beta Oxidation (C8Dc->C6Dc), Peroxisomal
   CoA + H2O + NAD+ + O2 + Suberyl Coenzyme A → acetyl-CoA + H+ + H2O2 + NADH + Adipoyl Coenzyme A  (peroxisome)
   Genes: ACAA1 and EHHADH and HSD17B4 and ACOX1
   Evidence: PMID 15060085, 9827430

363. Production of Adipoyl Carnitine
   L-carnitine + Adipoyl Coenzyme A ⇌ CoA + Adipoyl Carnitine  (peroxisome)
   Genes: CROT
   Evidence: PMID 15060085, 18264800, 20560540
   MetaNetX MNXR95475

364. Thioesterification of Adipoyl Coenzyme A for Release into Cytosol
   H2O + Adipoyl Coenzyme A → CoA + H+ + Adipic Acid  (peroxisome)
   Genes: ACOT8
   Evidence: PMID 15007068, 18538142, 16141203
   MetaNetX MNXR95476

365. Transport into Cytosol (Diffusion)
   Adipic Acid [peroxisome] ⇌ Adipic Acid [cytosol]
   Evidence: PMID 20086080, 16829065, 19801636, 10446294
   MetaNetX MNXR95474

366. Activation of Adipic Acid for Formation of Adipoyl Carnitine
   ATP + CoA + Adipic Acid → AMP + PPi + Adipoyl Coenzyme A  (cytosol)
   Evidence: PMID 16103133
   MetaNetX MNXR95473 Closed in the default model.

367. Fatty Acid Beta Oxidation (C6Dc->C4Dc), Peroxisomal
   CoA + H2O + NAD+ + O2 + Adipoyl Coenzyme A → acetyl-CoA + H+ + H2O2 + NADH + succinyl-CoA  (peroxisome)
   Genes: ACAA1 and EHHADH and HSD17B4 and ACOX1
   Evidence: PMID 15060085, 9827430

368. Production of Succinyl Carnitine
   L-carnitine + succinyl-CoA ⇌ CoA + Succinyl Carnitine  (peroxisome)
   Genes: CROT
   Evidence: PMID 15060085, 18264800, 20560540
   MetaNetX MNXR104616

369. Thioesterification of Succinyl Coenzyme A for Release into Cytosol
   H2O + succinyl-CoA → CoA + H+ + succinate  (peroxisome)
   Genes: ACOT8 or ACOT4
   Evidence: PMID 15007068, 18538142, 16141203
   Rhea 11517, 11516; MetaNetX MNXR104617

370. Formation of 3-Hydroxy-Adipoyl Coa, EC 1.3.3.6, 4.2.1.17
   H2O + O2 + Adipoyl Coenzyme A → H2O2 + 3-Hydroxy-Adipoyl Coenzyme A  (peroxisome)
   Genes: (EHHADH and ACOX1) or (ECH1 and ACOX1)
   Evidence: PMID 2739576

371. Formation of 3-Hydroxy-Adipate
   H2O + 3-Hydroxy-Adipoyl Coenzyme A → CoA + H+ + 3-Hydroxy-Adipate  (peroxisome)
   Evidence: PMID 2739576

372. Thioesterification of Suberyl Coenzyme A for Release into Cytosol
   H2O + Suberyl Coenzyme A → CoA + H+ + Suberic Acid  (peroxisome)
   Genes: ACOT8
   Evidence: PMID 15007068, 18538142, 16141203
   MetaNetX MNXR104277

373. Transport of Suberic Acid into Cytosol (Diffusion)
   Suberic Acid [peroxisome] ⇌ Suberic Acid [cytosol]
   Evidence: PMID 20086080, 16829065, 19801636, 10446294
   MetaNetX MNXR104609

374. Activation of Suberic Acid for Formation of Suberyl Carnitine
   ATP + CoA + Suberic Acid → AMP + PPi + Suberyl Coenzyme A  (cytosol)
   Evidence: PMID 16103133
   MetaNetX MNXR104610 Closed in the default model.

375. Production of Suberyl Carnitine
   L-carnitine + Suberyl Coenzyme A ⇌ CoA + Suberyl Carnitine  (peroxisome)
   Genes: CROT
   Evidence: PMID 15060085, 18264800, 20560540
   MetaNetX MNXR96430

376. Formation of 3-Hydoxy-Suberyl Coa, EC 1.3.3.6, 4.2.1.17
   H2O + O2 + Suberyl Coenzyme A → H2O2 + 3-Hydoxy-Suberyl Coenzyme A  (peroxisome)
   Genes: (EHHADH and ACOX1) or (ECH1 and ACOX1)

377. Formation of 3-Hydoxy-Suberic Acid
   H2O + 3-Hydoxy-Suberyl Coenzyme A → CoA + H+ + 3-Hydoxy-Suberic Acid  (peroxisome)

378. Production of Sebacoyl Carnitine
   L-carnitine + Sebacoyl Coenzyme A ⇌ CoA + Sebacoyl Carnitine  (peroxisome)
   Genes: CROT
   Evidence: PMID 15060085, 18264800, 20560540
   MetaNetX MNXR96375

379. Thioesterification of Sebacoylcoa for Release into Cytosol
   H2O + Sebacoyl Coenzyme A → CoA + H+ + Sebacicacid  (peroxisome)
   Genes: ACOT8
   Evidence: PMID 15007068, 18538142, 16141203
   MetaNetX MNXR104307

380. Formation of 3-Hydroxy-Sebacoyl Coa, EC 1.3.3.6, 4.2.1.17
   H2O + O2 + Sebacoyl Coenzyme A → H2O2 + 3-Hydroxy-Sebacoyl Coenzyme A  (peroxisome)
   Genes: (EHHADH and ACOX1) or (ECH1 and ACOX1)
   Evidence: PMID 8295400, 14708889, 1444166

381. Formation of 3-Hydroxy-Sebacic Acid
   H2O + 3-Hydroxy-Sebacoyl Coenzyme A → CoA + H+ + 3-Hydroxy-Sebacic Acid  (peroxisome)
   Evidence: PMID 8295400, 14708889, 1444166

382. Production of Dodecanedioyl Carnitine
   L-carnitine + Dodecanedioyl Coenzyme A ⇌ CoA + Dodecanedioyl Carnitine  (peroxisome)
   Genes: CROT
   Evidence: PMID 15060085, 18264800, 20560540

383. Fatty Acid Beta Oxidation (C17->C15), Mitochondrial
   CoA + FAD + H2O + heptadecanoyl-CoA + NAD+ → acetyl-CoA + FADH2 + H+ + NADH + pentadecanoyl-CoA  (mitochondria)
   Genes: ACADVL and HADHA and HADHB
   Evidence: PMID 18391478
   MetaNetX MNXR99311

384. Beta Oxidation of Long Chain Fatty Acid (Odd Chain), EC 1.3.99.3
   6 CoA + 6 FAD + 6 H2O + 6 NAD+ + pentadecanoyl-CoA → 6 acetyl-CoA + 6 FADH2 + 6 H+ + 6 NADH + propanoyl-CoA  (mitochondria)
   Genes: ACADM or ACADS
   Evidence: PMID 2565344
   MetaNetX MNXR99291

385. Fatty Acid Beta Oxidation (C15->C13), Mitochondrial
   CoA + FAD + H2O + NAD+ + pentadecanoyl-CoA → acetyl-CoA + FADH2 + H+ + NADH + Tridecanoyl Coenzyme A  (mitochondria)
   Genes: ACADVL and HADHA and HADHB
   Evidence: PMID 18391478

386. Fatty Acid Beta Oxidation (C13->C11), Mitochondrial
   CoA + FAD + H2O + NAD+ + Tridecanoyl Coenzyme A → acetyl-CoA + FADH2 + H+ + NADH + Undecanoyl Coenzyme A  (mitochondria)
   Genes: ACADVL and HADHA and HADHB
   Evidence: PMID 18391478

387. Fatty Acid Beta Oxidation (C11->C9), Mitochondrial
   CoA + FAD + H2O + NAD+ + Undecanoyl Coenzyme A → acetyl-CoA + FADH2 + H+ + NADH + Nonanoyl Coenzyme A  (mitochondria)
   Genes: ACADM and ECHS1 and HADH and ACAA2
   Evidence: PMID 18391478

388. Fatty Acid Beta Oxidation (C9->C7), Mitochondrial
   CoA + FAD + H2O + NAD+ + Nonanoyl Coenzyme A → acetyl-CoA + FADH2 + H+ + NADH + Heptanoyl Coenzyme A  (mitochondria)
   Genes: ACADM and ECHS1 and HADH and ACAA2
   Evidence: PMID 18391478

389. Fatty Acid Beta Oxidation (C7->C5), Mitochondrial
   CoA + FAD + H2O + NAD+ + Heptanoyl Coenzyme A → acetyl-CoA + FADH2 + H+ + NADH + Pentanoyl Coenzyme A  (mitochondria)
   Genes: ACADM and ECHS1 and HADH and ACAA2
   Evidence: PMID 18391478

390. Fatty Acid Beta Oxidation (C5->C3), Mitochondrial
   CoA + FAD + H2O + NAD+ + Pentanoyl Coenzyme A → acetyl-CoA + FADH2 + H+ + NADH + propanoyl-CoA  (mitochondria)
   Genes: ACADS and ECHS1 and HADH and ACAA2
   Evidence: PMID 10200137

391. Fatty Acid Beta Oxidation (C18:2->C16:2), Mitochondrial
   CoA + FAD + H2O + linoleoyl-CoA + NAD+ → acetyl-CoA + FADH2 + H+ + NADH + 7,10-Hexadecadienoyl Coenzyme A  (mitochondria)
   Genes: ACADVL and HADHA and HADHB

392. Fatty Acid Beta Oxidation (C16:2->C14:2), Mitochondrial
   CoA + FAD + H2O + NAD+ + 7,10-Hexadecadienoyl Coenzyme A → acetyl-CoA + FADH2 + H+ + NADH + 5,8-Tetradecadienoyl Coenzyme A  (mitochondria)
   Genes: ACADVL and HADHA and HADHB
   Evidence: PMID 20195903, 20490924, 17143551

393. Fatty Acid Beta Oxidation (C18:2->C18:2Oh), Mitochondrial
   FAD + H2O + linoleoyl-CoA → FADH2 + 3-Hydroxyoctadecadienoyl Coenzyme A  (mitochondria)
   Genes: ACADVL and HADHA
   Evidence: PMID 9510849

394. Transport of 3-Hydroxyoctadecadienoyl Coenzyme A from Mitochondria into Cytosol
   3-Hydroxyoctadecadienoyl Coenzyme A [mitochondria] ⇌ 3-Hydroxyoctadecadienoyl Coenzyme A [cytosol]
   Genes: DBI
   Evidence: PMID 20511713, 11859412, 16908521, 8001684

395. Fatty Acid Beta Oxidation (C22:5->C22:6), Mitochondrial
   (4Z,7Z,10Z,13Z,16Z)-docosapentaenoyl-CoA + FAD → FADH2 + 2,4,7,10,13,16-Docosahexenoyl Coenzyme A  (mitochondria)
   Genes: ACADVL
   Evidence: PMID 17374501

396. Fatty Acid Beta Oxidation (C22:6->C22:5), Mitochondrial
   H+ + NADPH + 2,4,7,10,13,16-Docosahexenoyl Coenzyme A → NADP+ + 3,7,10,13,16-Docosapentenoyl Coenzyme A  (mitochondria)
   Genes: DECR1
   Evidence: PMID 7818482

397. Isomerization (C22:5), Mitochondrial
   3,7,10,13,16-Docosapentenoyl Coenzyme A → 2,7,10,13,16-Docosapentenoyl Coenzyme A  (mitochondria)
   Genes: ECI1
   Evidence: PMID 15351645

398. Fatty Acid Beta Oxidation (C22:5->C20:4), Mitochondrial
   CoA + H2O + NAD+ + 2,7,10,13,16-Docosapentenoyl Coenzyme A → acetyl-CoA + H+ + NADH + 5,8,11,14-Eicosatetraenoyl Coenzyme A  (mitochondria)
   Genes: HADHA and HADHB
   Evidence: PMID 20195903, 20490924, 17143551

399. Fatty Acid Beta Oxidation (C20:4->C18:4), Mitochondrial
   CoA + FAD + H2O + NAD+ + 5,8,11,14-Eicosatetraenoyl Coenzyme A → acetyl-CoA + FADH2 + H+ + NADH + 3,6,9,12-Octadecatetraenoyl Coenzyme A  (mitochondria)
   Genes: ACADVL and HADHA and HADHB
   Evidence: PMID 20195903, 20490924, 17143551

400. Isomerization of (C18:4), Mitochondrial
   3,6,9,12-Octadecatetraenoyl Coenzyme A → 2,6,9,12-Octadecatetraenoyl Coenzyme A  (mitochondria)
   Genes: ECI1
   Evidence: PMID 15351645

401. Fatty Acid Beta Oxidation (C18:4->C16:3), Mitochondrial
   CoA + H2O + NAD+ + 2,6,9,12-Octadecatetraenoyl Coenzyme A → acetyl-CoA + H+ + NADH + 4,7,10-Hexadecatrienoyl Coenzyme A  (mitochondria)
   Genes: HADHA and HADHB
   Evidence: PMID 20195903, 20490924, 17143551

402. Fatty Acid Beta Oxidation (C22:6->C22:7), Mitochondrial
   (4Z,7Z,10Z,13Z,16Z,19Z)-docosahexaenoyl-CoA + FAD → FADH2 + 2,4,7,10,13,16,19-Docosaheptenoyl Coenzyme A  (mitochondria)
   Genes: ACADVL
   Evidence: PMID 17374501

403. Fatty Acid Beta Oxidation (C22:7->C22:6), Mitochondrial
   H+ + NADPH + 2,4,7,10,13,16,19-Docosaheptenoyl Coenzyme A → NADP+ + 3,7,10,13,16,19-Docosahexenoyl Coenzyme A  (mitochondria)
   Genes: DECR1
   Evidence: PMID 7818482

404. Isomerization (C22:6), Mitochondrial
   3,7,10,13,16,19-Docosahexenoyl Coenzyme A → 2,7,10,13,16,19-Docosahexenoyl Coenzyme A  (mitochondria)
   Genes: ECI1
   Evidence: PMID 15351645

405. Fatty Acid Beta Oxidation (C22:6->C20:5), Mitochondrial
   CoA + H2O + NAD+ + 2,7,10,13,16,19-Docosahexenoyl Coenzyme A → acetyl-CoA + H+ + NADH + 5,8,11,14,17-Eicosapentenoyl Coenzyme A  (mitochondria)
   Genes: ACADVL and HADHA and HADHB
   Evidence: PMID 20195903, 20490924, 17143551

406. Fatty Acid Beta Oxidation (C20:5->C18:5), Mitochondrial
   CoA + FAD + H2O + NAD+ + 5,8,11,14,17-Eicosapentenoyl Coenzyme A → acetyl-CoA + FADH2 + H+ + NADH + 3,6,9,12,15-Octadecapentenoyl Coenzyme A  (mitochondria)
   Genes: ACADVL and HADHA and HADHB
   Evidence: PMID 20195903, 20490924, 17143551

407. Isomerization (C18:5), Mitochondrial
   3,6,9,12,15-Octadecapentenoyl Coenzyme A → 2,6,9,12,15-Octadecapentenoyl Coenzyme A  (mitochondria)
   Genes: ECI1
   Evidence: PMID 15351645

408. Fatty Acid Beta Oxidation (C18:5->C16:4), Mitochondrial
   CoA + H2O + NAD+ + 2,6,9,12,15-Octadecapentenoyl Coenzyme A → acetyl-CoA + H+ + NADH + 4,7,10,13-Hexadecatetraenoyl Coenzyme A  (mitochondria)
   Genes: ACADVL and HADHA and HADHB
   Evidence: PMID 20195903, 20490924, 17143551

409. Hydrolysis of 5, 8, 11, 14, 17-Eicosapentenoylcoa to 5, 8, 11, 14, 17-Eicosapentenoic Acid, EC 3.1.2.2
   H2O + 5,8,11,14,17-Eicosapentenoyl Coenzyme A → CoA + H+ + 5,8,11,14,17-Eicosapentenoic Acid  (mitochondria)
   Genes: ACOT7 or ACOT8 or ACOT13 or ACOT2
   Evidence: PMID 11755680

410. Fatty Acid Beta Oxidation (C24:1->C22:1), Peroxisomal
   (15Z)-tetracosenoyl-CoA + CoA + H2O + NAD+ + O2 → acetyl-CoA + H+ + H2O2 + NADH + 13-Docosenoyl Coenzyme A  (peroxisome)
   Genes: ACAA1 and EHHADH and HSD17B4 and ACOX1
   Evidence: PMID 20626744

411. Fatty Acid Beta Oxidation (C22:1->C20:1), Peroxisomal
   CoA + H2O + NAD+ + O2 + 13-Docosenoyl Coenzyme A → acetyl-CoA + H+ + H2O2 + NADH + 11-Eicosenoyl Coenzyme A  (peroxisome)
   Genes: ACAA1 and EHHADH and HSD17B4 and ACOX1
   Evidence: PMID 20626744

412. Fatty Acid Beta Xoidation (C20:1->C18:1), Peroxisomal
   CoA + H2O + NAD+ + O2 + 11-Eicosenoyl Coenzyme A → acetyl-CoA + H+ + H2O2 + NADH + 9-Octadecenoyl Coenzyme A  (peroxisome)
   Genes: ACAA1 and EHHADH and HSD17B4 and ACOX1
   Evidence: PMID 20626744, 3821403

413. Fatty Acid Beta Xoidation (C18:1->C16:1), Peroxisomal
   CoA + H2O + NAD+ + O2 + 9-Octadecenoyl Coenzyme A → acetyl-CoA + H+ + H2O2 + NADH + 7-Hexadecenoyl Coenzyme A  (peroxisome)
   Genes: ACAA1 and EHHADH and HSD17B4 and ACOX1
   Evidence: PMID 10709653, 11296696, 11330072, 16766224, 3821403

414. Fatty Acid Beta Xoidation (C16:1->C14:1), Peroxisomal
   CoA + H2O + NAD+ + O2 + 7-Hexadecenoyl Coenzyme A → acetyl-CoA + H+ + H2O2 + NADH + 5-Tetradecenoyl Coenzyme A  (peroxisome)
   Genes: ACAA1 and EHHADH and HSD17B4 and ACOX1
   Evidence: PMID 10709653, 11296696, 11330072, 16766224

415. Fatty Acid Beta Xoidation (C14:1->C12:1), Peroxisomal
   CoA + H2O + NAD+ + O2 + 5-Tetradecenoyl Coenzyme A → (3Z)-dodecenoyl-CoA + acetyl-CoA + H+ + H2O2 + NADH  (peroxisome)
   Genes: ACAA1 and EHHADH and HSD17B4 and ACOX1
   Evidence: PMID 10709653, 11296696, 11330072, 16766224

416. Fatty Acid Beta Oxidation (C5->C5Oh), Mitochondrial
   3-methylcrotonyl-CoA + H2O → 3-Hydroxyisovaleryl Coenzyme A  (mitochondria)
   Evidence: PMID 8582058

417. Transport of 3-Hydroxyisovalerylcoa from Mitochondria into the Cytosol
   3-Hydroxyisovaleryl Coenzyme A [mitochondria] ⇌ 3-Hydroxyisovaleryl Coenzyme A [cytosol]
   Genes: DBI
   Evidence: PMID 20511713, 11859412, 16908521, 8001684

418. Fatty Acid Beta Oxidation Trans (C18:2->C16:2), Mitochondrial
   (6Z,9Z)-octadecadienoyl-CoA + CoA + FAD + H2O + NAD+ → acetyl-CoA + FADH2 + H+ + NADH + Trans7,10-Hexadecadienoyl Coenzyme A  (mitochondria)
   Genes: ACADVL and HADHA and HADHB
   Evidence: PMID 20195903, 20490924, 17143551

419. Fatty Acid Beta Oxidation (C16:2->C16:2Oh), Mitochondrial
   FAD + H2O + Trans7,10-Hexadecadienoyl Coenzyme A → FADH2 + 3-Hydroxy Trans7,10-Hexadecadienoyl Coenzyme A  (mitochondria)
   Genes: ACADVL and HADHA
   Evidence: PMID 21281499

420. Transport of 3-Hydroxy Trans7, 10-Hexadecadienoylcoa from Mitochondria into Cytosol
   3-Hydroxy Trans7,10-Hexadecadienoyl Coenzyme A [mitochondria] ⇌ 3-Hydroxy Trans7,10-Hexadecadienoyl Coenzyme A [cytosol]
   Genes: DBI
   Evidence: PMID 20511713, 11859412, 16908521, 8001684

421. Fatty Acid Beta Oxidation Trans (C16:2->C14:2), Mitochondrial
   CoA + FAD + H2O + NAD+ + Trans7,10-Hexadecadienoyl Coenzyme A → acetyl-CoA + FADH2 + H+ + NADH + Trans5,8Tetradecadienoyl Coenzyme A  (mitochondria)
   Genes: ACADVL and HADHA and HADHB
   Evidence: PMID 20195903, 20490924, 17143551

422. Fatty Acid Beta Oxidation (C14:2->C14:2Oh), Mitochondrial
   FAD + H2O + Trans5,8Tetradecadienoyl Coenzyme A → FADH2 + 3-Hydroxy Trans5,8Tetradecadienoyl Coenzyme A  (mitochondria)
   Genes: ACADVL and HADHA
   Evidence: PMID 21281499

423. Transport of 3-Hydroxytetradeca Dienoyl Coenzyme A from Mitochondria into Cytosol
   3-Hydroxy Trans5,8Tetradecadienoyl Coenzyme A [mitochondria] ⇌ 3-Hydroxy Trans5,8Tetradecadienoyl Coenzyme A [cytosol]
   Genes: DBI
   Evidence: PMID 20511713, 11859412, 16908521, 8001684

424. Fatty Acid Beta Oxidation Trans (C14:2->C12:2), Mitochondrial
   CoA + FAD + H2O + NAD+ + Trans5,8Tetradecadienoyl Coenzyme A → acetyl-CoA + FADH2 + H+ + NADH + Trans3,6Dodecadienoyl Coenzyme A  (mitochondria)
   Genes: ACADVL and HADHA and HADHB
   Evidence: PMID 20195903, 20490924, 17143551

425. Isomerization Trans (C12:2), Mitochondrial
   Trans3,6Dodecadienoyl Coenzyme A → Trans2,6Dodecadienoyl Coenzyme A  (mitochondria)
   Genes: ECI1
   Evidence: PMID 15351645

426. Fatty Acid Beta Oxidation Trans (C12:2->C10:1), Mitochondrial
   CoA + H2O + NAD+ + Trans2,6Dodecadienoyl Coenzyme A → acetyl-CoA + H+ + NADH + Trans4Decenoyl Coenzyme A  (mitochondria)
   Genes: ECHS1 and HADH and ACAA2
   Evidence: PMID 20195903, 20490924, 17143551

427. Fatty Acid Beta Oxidation Trans (C10:1->C10:2), Mitochondrial
   FAD + Trans4Decenoyl Coenzyme A → FADH2 + Cis2Trans4Decadienoyl Coenzyme A  (mitochondria)
   Genes: ACADM
   Evidence: PMID 15337167

428. Fatty Acid Beta Oxidation Trans (C10:2->C10:1), Mitochondrial
   H+ + NADPH + Cis2Trans4Decadienoyl Coenzyme A → NADP+ + trans-3-decenoyl-CoA  (mitochondria)
   Genes: DECR1
   Evidence: PMID 7818482

429. Hydrolysis of Trans7, 10-Hexadecadienoylcoa to 7Z, 10Z-Hexadecadienoic Acid, EC 3.1.2.2
   H2O + Trans7,10-Hexadecadienoyl Coenzyme A → CoA + H+ + 7Z,10Z-Hexadecadienoic Acid  (mitochondria)
   Genes: ACOT7 or ACOT8 or ACOT13 or ACOT2
   Evidence: PMID 11755680

430. Transport of Glutaryl Coenzyme A from Mitochondria into Cytosol
   glutaryl-CoA [mitochondria] ⇌ glutaryl-CoA [cytosol]
   Genes: DBI
   Evidence: PMID 20511713, 11859412, 16908521, 8001684

431. Transport of Isovaleryl Coenzyme A from Mitochondria into Cytosol
   isovaleryl-CoA [mitochondria] → isovaleryl-CoA [cytosol]
   Genes: DBI
   Evidence: PMID 20511713, 11859412, 16908521, 8001684
   MetaNetX MNXR100894

432. Uptake of Vaccenic Acid
   ATP [cytosol] + cis-vaccenic acid [extracellular] + CoA [cytosol] → AMP [cytosol] + PPi [cytosol] + 11-Octadecenoyl Coenzyme A [cytosol]
   Genes: SLC27A5 or SLC27A6 or SLC27A1 or SLC27A2 or SLC27A3 or SLC27A4
   Evidence: PMID 16868315, 17901542, 16357361, 17495600
   MetaNetX MNXR102151 Closed in the default model.

433. Transport of 3-Hydroxy-Octadecenoyl Carnitine into Extra Cellular Space
   3-Hydroxy-Octadecenoyl Carnitine [cytosol] → 3-Hydroxy-Octadecenoyl Carnitine [extracellular]
   Evidence: PMID 19720082 Closed in the default model.

434. Activation of Succinate
   ATP + CoA + succinate → AMP + PPi + succinyl-CoA  (cytosol)
   Evidence: PMID 16103133

435. Transport of Myristoyl Carnitine into Extra Cellular Space
   tetradecenoylcarnitine(5) [cytosol] → tetradecenoylcarnitine(5) [extracellular]
   Evidence: PMID 19720082
   MetaNetX MNXR104751 Closed in the default model.

436. Transport of Tetradecenoyl Carnitine into Extra Cellular Space
   Tetradecenoyl Carnitine [cytosol] → Tetradecenoyl Carnitine [extracellular]
   Evidence: PMID 19720082 Closed in the default model.

437. Acylcoa Hydrolase, Cis, Cis-11, 14-Eicosadienoyl Coenzyme A, EC 3.1.2.2
   (11Z,14Z)-eicosadienoyl-CoA + H2O → CoA + H+ + Cis,Cis-11,14-Eicosadienoic Acid  (cytosol)

438. Acylcoa Hydrolase, Cytosolic, EC 3.1.2.2
   H2O + hexanoyl-CoA → CoA + H+ + Hexanoate (N-C6:0)  (cytosol)
   MetaNetX MNXR99139 Closed in the default model.

439. Hydrolysis of Tetradecadienoyl Coenzyme A to Cis-5, 8-Tetradecadienoic Acid, EC 3.1.2.2
   H2O + Tetradecadienoyl Coenzyme A → CoA + H+ + Cia-5,8, Tetradecadienoic Acid  (cytosol) Closed in the default model.

440. Hydrolysis of Fatty Acyl Coenzyme A (14:1)
   H2O + Tetradecenoyl Coenzyme A (N-C14:1) → (9E)-tetradecenoic acid + CoA + H+  (cytosol)
   Genes: ACOT1 Closed in the default model.

441. Formation of Hexanoic Acid
   H2O + hexanoyl-CoA → CoA + H+ + hexanoic acid  (cytosol)
   Evidence: PMID 8371066 Closed in the default model.

442. Formation of 5-Hydroxy-Hexanoate
   H+ + hexanoic acid + NADPH + O2 → H2O + NADP+ + 5-Hydroxyhexanoic Acid  (cytosol)
   Evidence: PMID 8371066 Closed in the default model.

443. Formation of 7-Hydroxy-Octanoate
   H+ + NADPH + O2 + octanoic acid → H2O + NADP+ + 7-Hydroxy-Octanoate  (cytosol)
   Evidence: PMID 8799296, 2094705 Closed in the default model.

444. Formation of Ethylmalonyl Coa
   butyryl-CoA + CO2 → H+ + Ethylmalonyl Coenzyme A  (cytosol)
   Evidence: PMID 500826, 8283379, 22133302, 8725270 Closed in the default model.

445. Formation of Ethylmalonic Acid
   H2O + Ethylmalonyl Coenzyme A → CoA + H+ + Ethylmalonic Acid  (cytosol)
   Evidence: PMID 500826, 8283379, 22133302, 8725270 Closed in the default model.

446. Formation of Methyl-Succinyl Coa, EC 1.1.1.27
   Ethylmalonyl Coenzyme A → Methyl-Succinyl Coenzyme A  (cytosol)
   Evidence: PMID 8799296, 2094705 Closed in the default model.

447. Formation of Methyl-Succinate
   H2O + Methyl-Succinyl Coenzyme A → CoA + H+ + Methyl-Succinate  (cytosol)
   Evidence: PMID 8799296, 2094705 Closed in the default model.

448. Dehydrogenation of Heptadecanoyl Coa, EC 1.3.8.8
   FAD + heptadecanoyl-CoA → FADH2 + Trans-Delta-2-Heptadecanoyl Coenzyme A  (mitochondria)
   Genes: ACADL

449. Hydrolysis of Heptadecenoyl Coa, EC 3.1.2.2
   H2O + Trans-Delta-2-Heptadecanoyl Coenzyme A → CoA + H+ + Trans-Delta-2-Heptadecanoic Acid  (mitochondria)
   Genes: ACOT7 or ACOT8 or ACOT13 or ACOT2
   Evidence: PMID 11755680

450. Hydrolysis of Trans, Cis, Cis-2, 11, 14-Eicosatrienoyl Coenzyme A to Trans, Cis, Cis-2, 11, 14-Eicosatrienoic Acid, EC 3.1.2.2
   H2O + trans,cis,cis-2,11,14-eicosatrienoyl-CoA → CoA + H+ + Trans,Cis,Cis-2,11,14-Eicosatrienoic Acid  (cytosol)
   Genes: ACOT7 or ACOT13 or ACOT11 or ACOT1
   Evidence: PMID 11755680 Closed in the default model.

451. Electron Transfer Flavoprotein
   FADH2 + Electron Transfer Flavoprotein Oxidized → FAD + Electron Transfer Flavoprotein Reduced  (mitochondria)
   Genes: ETFB and ETFA
   Evidence: PMID 3170610, 7601336
   MetaNetX MNXR97965

452. Electron Transfer Flavoprotein-Ubiquinone Oxidoreductase, EC 1.5.5.1
   ubiquinone + Electron Transfer Flavoprotein Reduced → ubiquinol + Electron Transfer Flavoprotein Oxidized  (mitochondria)
   Genes: ETFDH
   Evidence: PMID 10444348, 12049629
   MetaNetX MNXR97966

453. Peroxisomal Acyl Coenzyme A Thioesterase
   H2O + phytanoyl-CoA → CoA + H+ + Phytanate  (peroxisome)
   Genes: ACOT2
   Evidence: PMID 10944470
   MetaNetX MNXR103328

454. Fatty Acid Activation (C16Br), Peroxisomal
   ATP + CoA + Phytanate → AMP + phytanoyl-CoA + PPi  (peroxisome)
   Genes: SLC27A2
   Evidence: PMID 11591435
   MetaNetX MNXR99186

Boundary reactions, extracellular, both ways: Cis,Cis-11,14-Eicosadienoic Acid.

Subsystem: Fatty acid oxidation